Pathway: Alanine, aspartate and glutamate metabolism - Thermotoga maritima Tma100
KEGG pathway tmq00250
Organism: Thermotoga maritima Tma100 (Prokaryotes > Bacteria > Thermotogota > Thermotoga)
Derived from the reference map by orthology, which does not show that the pathway is active here.
Class: Metabolism > Amino acid metabolism

Reactions
* L-Glutamate <=> Ammonia + 2-Oxoglutarate. L-Glutamate + NAD+ + H2O <=> 2-Oxoglutarate + Ammonia + NADH + H+ (R00243, EC 1.4.1.3). Catalysed by glutamate dehydrogenase (NAD(P)+): THMB_1037.
* L-Glutamate <=> Ammonia + 2-Oxoglutarate. L-Glutamate + NADP+ + H2O <=> 2-Oxoglutarate + Ammonia + NADPH + H+ (R00248, EC 1.4.1.13, 1.4.1.3). Catalysed by glutamate dehydrogenase (NAD(P)+): THMB_1037; glutamate synthase (NADPH) small chain: THMB_1243, THMB_1681.
* L-Glutamine + 2-Oxoglutarate => L-Glutamate. 2 L-Glutamate + NADP+ <=> L-Glutamine + 2-Oxoglutarate + NADPH + H+ (R00114, EC 1.4.1.13). Catalysed by glutamate synthase (NADPH) small chain: THMB_1243, THMB_1681.
* L-Glutamate => L-Glutamine. ATP + L-Glutamate + Ammonia <=> ADP + Orthophosphate + L-Glutamine (R00253, EC 6.3.1.2). Catalysed by glutamine synthetase: THMB_0966.
* L-Glutamine => Ammonia + L-Glutamate. L-Glutamine + H2O <=> L-Glutamate + Ammonia (R00256, EC 3.5.1.2, 6.3.5.5). Catalysed by carbamoyl-phosphate synthase large subunit: carB (THMB_0570); carbamoyl-phosphate synthase small subunit: THMB_0571; phosphoribosylformylglycinamidine synthase subunit PurQ / glutaminase: THMB_1270.
* L-Glutamine => Carbamoyl phosphate. 2 ATP + L-Glutamine + HCO3- + H2O <=> 2 ADP + Orthophosphate + L-Glutamate + Carbamoyl phosphate (R00575, EC 6.3.5.5). Catalysed by carbamoyl-phosphate synthase large subunit: carB; carbamoyl-phosphate synthase small subunit: THMB_0571.
* L-Glutamine => D-Glucosamine 6-phosphate. L-Glutamine + D-Fructose 6-phosphate <=> L-Glutamate + D-Glucosamine 6-phosphate (R00768, EC 2.6.1.16). Catalysed by glutamine---fructose-6-phosphate transaminase (isomerizing): THMB_0832, THMB_0144.
* L-Glutamine => 5-Phosphoribosylamine. 5-Phosphoribosylamine + Diphosphate + L-Glutamate <=> L-Glutamine + 5-Phospho-alpha-D-ribose 1-diphosphate + H2O (R01072, EC 2.4.2.14). Catalysed by amidophosphoribosyltransferase: THMB_1272.
* L-Aspartate <=> Oxaloacetate. L-Aspartate + 2-Oxoglutarate <=> Oxaloacetate + L-Glutamate (R00355, EC 2.6.1.1). Catalysed by aspartate aminotransferase: THMB_1280, THMB_1740.
* L-Aspartate => Fumarate. L-Aspartate <=> Fumarate + Ammonia (R00490, EC 4.3.1.1). Catalysed by aspartate ammonia-lyase: THMB_0450.
* L-Aspartate => N6-(1,2-Dicarboxyethyl)-AMP. GTP + IMP + L-Aspartate <=> GDP + Orthophosphate + N6-(1,2-Dicarboxyethyl)-AMP (R01135, EC 6.3.4.4). Catalysed by adenylosuccinate synthase: THMB_1119.
* N6-(1,2-Dicarboxyethyl)-AMP => Fumarate. N6-(1,2-Dicarboxyethyl)-AMP <=> Fumarate + AMP (R01083, EC 4.3.2.2). Catalysed by adenylosuccinate lyase: THMB_1118.
* L-Aspartate => N-Carbamoyl-L-aspartate. Carbamoyl phosphate + L-Aspartate <=> Orthophosphate + N-Carbamoyl-L-aspartate (R01397, EC 2.1.3.2). Catalysed by aspartate carbamoyltransferase: pyrB (THMB_1683).
* L-Aspartate => N-(L-Arginino)succinate. ATP + L-Citrulline + L-Aspartate <=> AMP + Diphosphate + N-(L-Arginino)succinate (R01954, EC 6.3.4.5). Catalysed by argininosuccinate synthase: THMB_1824.
* N-(L-Arginino)succinate => Fumarate. N-(L-Arginino)succinate <=> Fumarate + L-Arginine (R01086, EC 4.3.2.1). Catalysed by argininosuccinate lyase: THMB_1825.
